Aminobenzoate degradation in Shewanella mangrovi
Subsystem of 1515746.3 (emmamglass/ProbioticsAndWomensHealth), a genome-scale metabolic model of Shewanella mangrovi. It holds 6 reactions and 12 genes.
The model file names no subsystems; reactions are grouped by the subsystem or pathway that their identifiers have in BiGG, VMH, KEGG or MetaCyc, so a group may be only a fragment of its pathway.
Identifiers like kor:AWR26_04810 are KEGG genes, often of other species, which seem to stand in for this genome's matching genes.

reaction | equation | compartment | EC | gene rule | PMID
rxn00921_c: 4-Hydroxybenzoate Carboxy-Lyase (Phenol-Forming) | 4-Hydroxybenzoate + H+ => Phenol + CO2 | cytosol | 4.1.1.61 | kor:AWR26_04810 or salg:BS332_12120 or kox:KOX_00995 or lri:NCTC12151_03672 | -
rxn03969_c: vanillin:NAD oxidoreductase | Vanillin + H2O + NAD <=> Vanillate + NADH + 2 H+ | cytosol | 1.2.1.67 | pstg:E8M01_18255 or phr:C6569_00880 | -
rxn07541_c: rxn07541 | o-Nitrobenzoate + 2 NADPH + 2 H+ <=> o-Hydroxylaminobenzoate + H2O + 2 NADP | cytosol | 1.7.1.- | ag:BAF56676 | -
rxn03869_c: Acylamide aminohydrolase | Benzamide + H2O => NH3 + Benzoate | cytosol | 3.5.1.4 | lagg:B0E33_10030 or vei:Veis_0353 | -
rxn03870_c: Nitrile aminohydrolase | Cyanobenzene + 2 H2O <=> NH3 + Benzoate | cytosol | 3.5.5.1 | pat:Patl_0189 | -
rxn01034_c: Benzoyl phosphate phosphohydrolase | Benzoyl phosphate + H2O => Phosphate + H+ + Benzoate | cytosol | 3.6.1.7 | pecq:AD017_30410 or salg:BS332_21025 | -